Pentose phosphate pathway - Planococcus sp. MB-3u-03
KEGG pathway plx00030
Organism: Planococcus sp. MB-3u-03 (Prokaryotes > Bacteria > Bacilli > Planococcus)
Projected from a reference pathway through KEGG orthologs, so not all of it need apply to this organism.
Class: Metabolism > Carbohydrate metabolism

The pentose phosphate pathway is a process of glucose turnover that produces NADPH as reducing equivalents and pentoses as essential parts of nucleotides. There are two different phases in the pathway. One is irreversible oxidative phase in which glucose-6P is converted to ribulose-5P by oxidative decarboxylation, and NADPH is generated. The other is reversible non-oxidative phase in which phosphorylated sugars are interconverted to generate xylulose-5P, ribulose-5P, and ribose-5P. Phosphoribosyl pyrophosphate (PRPP) formed from ribose-5P is an activated compound used in the biosynthesis of histidine and purine/pyrimidine nucleotides. This pathway map also shows the Entner-Doudoroff pathway where 6-P-gluconate is dehydrated and then cleaved into pyruvate and glyceraldehyde-3P.

Formaldehyde assimilation, ribulose monophosphate pathway (module M00345, complete in this genome)
Step 1: D-Ribulose 5-phosphate + Formaldehyde <=> D-arabino-Hex-3-ulose 6-phosphate (R05338, EC 4.1.2.43). Catalysed by 3-hexulose-6-phosphate synthase: hxlA (CW734_09535), hxlA (CW734_13380).
Step 2: D-arabino-Hex-3-ulose 6-phosphate <=> D-Fructose 6-phosphate (R05339, EC 5.3.1.27). Catalysed by 6-phospho-3-hexuloisomerase: hxlB (CW734_09540), hxlB (CW734_13375).
Step 3: D-Fructose 6-phosphate => D-Fructose 1,6-bisphosphate. ATP + D-Fructose 6-phosphate <=> ADP + D-Fructose 1,6-bisphosphate (R00756, EC 2.7.1.11). Catalysed by 6-phosphofructokinase 1: pfkA (CW734_08005).
Step 4: D-Fructose 1,6-bisphosphate <=> D-Glyceraldehyde 3-phosphate. D-Fructose 1,6-bisphosphate <=> Glycerone phosphate + D-Glyceraldehyde 3-phosphate (R01068, EC 4.1.2.13). Catalysed by fructose-bisphosphate aldolase, class I: CW734_05590; fructose-bisphosphate aldolase, class II: fba (CW734_14345).

Pentose phosphate pathway (Pentose phosphate cycle) (module M00004, partly present)
Step 1: beta-D-Glucose 6-phosphate => D-Glucono-1,5-lactone 6-phosphate. Reaction R02736 or R10907. No gene is listed for this step.
Step 2: D-Glucono-1,5-lactone 6-phosphate => 6-Phospho-D-gluconate. D-Glucono-1,5-lactone 6-phosphate + H2O <=> 6-Phospho-D-gluconate (R02035, EC 3.1.1.31). Catalysed by 6-phosphogluconolactonase: CW734_02765.
Step 3: 6-Phospho-D-gluconate => D-Ribulose 5-phosphate. 6-Phospho-D-gluconate + NADP+ <=> D-Ribulose 5-phosphate + CO2 + NADPH + H+ (R01528, EC 1.1.1.44). Catalysed by 6-phosphogluconate dehydrogenase: gnd (CW734_09655). Alternatively: 6-Phospho-D-gluconate + NAD+ <=> D-Ribulose 5-phosphate + CO2 + NADH + H+ (R10221, EC 1.1.1.343). Catalysed by 6-phosphogluconate dehydrogenase: gnd.
Step 4: D-Ribulose 5-phosphate <=> D-Xylulose 5-phosphate (R01529, EC 5.1.3.1). Catalysed by ribulose-phosphate 3-epimerase: CW734_11430.
Step 5: From the product of step 3: D-Ribulose 5-phosphate <=> D-Ribose 5-phosphate. D-Ribose 5-phosphate <=> D-Ribulose 5-phosphate (R01056, EC 5.3.1.6). Catalysed by ribose 5-phosphate isomerase B: rpiB (CW734_14290).
Step 6: D-Ribose 5-phosphate + D-Xylulose 5-phosphate <=> Sedoheptulose 7-phosphate + D-Glyceraldehyde 3-phosphate. Reaction R01641. No gene is listed for this step.
Step 7: Sedoheptulose 7-phosphate + D-Glyceraldehyde 3-phosphate <=> D-Erythrose 4-phosphate + D-Fructose 6-phosphate (R08575, EC 2.2.1.2). Catalysed by transaldolase: fsa (CW734_14340).
Step 8: D-Erythrose 4-phosphate + D-Xylulose 5-phosphate <=> D-Fructose 6-phosphate + D-Glyceraldehyde 3-phosphate. Reaction R01067. No gene is listed for this step.
Step 9: D-Fructose 6-phosphate <=> alpha-D-Glucose 6-phosphate. alpha-D-Glucose 6-phosphate <=> D-Fructose 6-phosphate (R13199, EC 5.3.1.9). Catalysed by glucose-6-phosphate isomerase: CW734_05875, CW734_09525.
Step 10: alpha-D-Glucose 6-phosphate <=> beta-D-Glucose 6-phosphate (R02739, EC 5.3.1.9). Catalysed by glucose-6-phosphate isomerase: CW734_05875, CW734_09525.

Further reactions
* 2-Dehydro-3-deoxy-6-phospho-D-gluconate <=> D-Glyceraldehyde 3-phosphate + Pyruvate (R05605, EC 4.1.2.14). Catalysed by 2-dehydro-3-deoxyphosphogluconate aldolase / (4S)-4-hydroxy-2-oxoglutarate aldolase: CW734_04690.
* D-Ribose 5-phosphate <=> 5-Phospho-alpha-D-ribose 1-diphosphate. ATP + D-Ribose 5-phosphate <=> AMP + 5-Phospho-alpha-D-ribose 1-diphosphate (R01049, EC 2.7.6.1). Catalysed by ribose-phosphate pyrophosphokinase: CW734_01440, CW734_13875.
* 2-Dehydro-3-deoxy-D-gluconate => 2-Dehydro-3-deoxy-6-phospho-D-gluconate. ATP + 2-Dehydro-3-deoxy-D-gluconate <=> ADP + 2-Dehydro-3-deoxy-6-phospho-D-gluconate (R01541, EC 2.7.1.45). Catalysed by 2-dehydro-3-deoxygluconokinase: CW734_04685.
* D-Fructose 1,6-bisphosphate => D-Fructose 6-phosphate. D-Fructose 1,6-bisphosphate + H2O <=> D-Fructose 6-phosphate + Orthophosphate (R00762, EC 3.1.3.11). Catalysed by fructose-1,6-bisphosphatase II: glpX (CW734_14330); fructose-1,6-bisphosphatase III: CW734_16920.
* alpha-D-Glucose 6-phosphate <=> beta-D-Fructose 6-phosphate (R02740, EC 5.3.1.9). Catalysed by glucose-6-phosphate isomerase: CW734_05875, CW734_09525.
* D-Gluconic acid => 6-Phospho-D-gluconate. ATP + D-Gluconic acid <=> ADP + 6-Phospho-D-gluconate (R01737, EC 2.7.1.12). Catalysed by gluconokinase: gntK (CW734_09665).
* D-Gluconic acid => 2-Keto-D-gluconic acid. D-Gluconic acid + FAD <=> 2-Keto-D-gluconic acid + FADH2 (R01741, EC 1.1.99.3). Catalysed by gluconate 2-dehydrogenase alpha chain: CW734_03085; gluconate 2-dehydrogenase gamma chain: CW734_03080.
* D-Ribose <=> D-Ribose 5-phosphate. ATP + D-Ribose <=> ADP + D-Ribose 5-phosphate (R01051, EC 2.7.1.15). Catalysed by ribokinase: rbsK (CW734_15100).
* alpha-D-Ribose 1-phosphate <=> D-Ribose 5-phosphate (R01057, EC 5.4.2.2, 5.4.2.7). Catalysed by phosphoglucomutase: CW734_06610; phosphopentomutase: deoB (CW734_10895).
* 2-Deoxy-D-ribose 1-phosphate <=> 2-Deoxy-D-ribose 5-phosphate (R02749, EC 5.4.2.7). Catalysed by phosphopentomutase: deoB.
* 2-Deoxy-D-ribose 5-phosphate <=> D-Glyceraldehyde 3-phosphate. 2-Deoxy-D-ribose 5-phosphate <=> D-Glyceraldehyde 3-phosphate + Acetaldehyde (R01066, EC 4.1.2.4). Catalysed by deoxyribose-phosphate aldolase: deoC (CW734_08895).
* Deoxyribose <=> 2-Deoxy-D-ribose 5-phosphate. 2-Deoxy-D-ribose 5-phosphate + ADP <=> Deoxyribose + ATP (R02750, EC 2.7.1.15). Catalysed by ribokinase: rbsK.

Compounds on the reference map, across all species
Pyruvate; D-Glucose; D-Fructose 6-phosphate; D-Ribose 5-phosphate; D-Glyceraldehyde 3-phosphate; 5-Phospho-alpha-D-ribose 1-diphosphate; D-Ribose; 3-Phospho-D-glycerate; D-Glucono-1,5-lactone; D-Ribulose 5-phosphate; 2-Dehydro-3-deoxy-D-gluconate; beta-D-Glucose; D-Xylulose 5-phosphate; D-Gluconic acid; D-Glycerate; D-Erythrose 4-phosphate; 6-Phospho-D-gluconate; D-Fructose 1,6-bisphosphate; D-Glyceraldehyde; alpha-D-Ribose 1-phosphate; 2-Phospho-D-glycerate; alpha-D-Glucose 6-phosphate; 2-Deoxy-D-ribose 1-phosphate; 2-Deoxy-D-ribose 5-phosphate; D-Ribose 1,5-bisphosphate; beta-D-Glucose 6-phosphate; D-Ribulose 1,5-bisphosphate; 6-Phospho-2-dehydro-D-gluconate; D-Glucono-1,5-lactone 6-phosphate; Deoxyribose; Sedoheptulose; 2-Amino-2-deoxy-D-gluconate; 2-Dehydro-3-deoxy-6-phospho-D-gluconate; Sedoheptulose 7-phosphate; D-arabino-Hex-3-ulose 6-phosphate; 2-Keto-D-gluconic acid; D-Glucosaminate-6-phosphate

Modules complete in this genome
* Formaldehyde assimilation, ribulose monophosphate pathway (M00345)
* PRPP biosynthesis, ribose-5P => PRPP (M00005)

Related pathways
* Glycolysis / Gluconeogenesis; Pentose and glucuronate interconversions; Galactose metabolism; Purine metabolism; Pyrimidine metabolism; Histidine metabolism; Glyoxylate and dicarboxylate metabolism; Vitamin B6 metabolism
